adipate degradation in an organism or community that the file does not name
Subsystem of Oscillatoria-nigro-viridis (paromita98/RECONSTRUCTION-OF-GENOME-SCALE-METABOLIC-MODEL), a genome-scale metabolic model of an organism or community that the file does not name. It holds 3 reactions.

reaction | equation | compartment | EC | gene rule | PMID
rxn00285_c0: Succinate:CoA ligase (ADP-forming) | ATP + CoA + Succinate <=> Phosphate + ADP + Succinyl-CoA | cytosol | 6.2.1.5 | - | -
rxn01731_c0: Itaconate:CoA ligase (ADP-forming) | H+ + ATP + CoA + Itaconate <=> Phosphate + ADP + Itaconyl-CoA | cytosol | 6.2.1.5 | - | -
rxn02181_c0: 3-Hydroxypropionyl-CoA hydro-lyase | 3-Hydroxypropanoyl-CoA <=> H2O + Acrylyl-CoA | cytosol | 4.2.1.116 | - | -